Cardiolipin Biosynthesis CL(i-14:0/a-17:0/a-15:0/a-17:0)[rac] (SMP0421731)

Organism: Mus musculus
Category: Metabolite Pathway / Metabolic

Summary:
Cardiolipin (CL) is an important component of the inner mitochondrial membrane where it constitutes about 20% of the total lipid composition. It is essential for the optimal function of numerous enzymes that are involved in mitochondrial energy metabolism (Wikipedia). Cardiolipin biosynthesis occurs mainly in the mitochondria, but there also exists an alternative synthesis route for CDP-diacylglycerol that takes place in the endoplasmic reticulum. This second route may supplement this pathway. All membrane-localized enzymes are coloured dark green in the image. First, dihydroxyacetone phosphate (or glycerone phosphate) from glycolysis is used by the cytosolic enzyme glycerol-3-phosphate dehydrogenase [NAD(+)] to synthesize sn-glycerol 3-phosphate. Second, the mitochondrial outer membrane enzyme glycerol-3-phosphate acyltransferase esterifies an acyl-group to the sn-1 position of sn-glycerol 3-phosphate to form 1-acyl-sn-glycerol 3-phosphate (lysophosphatidic acid or LPA). Third, the enzyme 1-acyl-sn-glycerol-3-phosphate acyltransferase converts LPA into phosphatidic acid (PA or 1,2-diacyl-sn-glycerol 3-phosphate) by esterifying an acyl-group to the sn-2 position of the glycerol backbone. PA is then transferred to the inner mitochondrial membrane to continue cardiolipin synthesis. Fourth, magnesium-dependent phosphatidate cytidylyltransferase catalyzes the conversion of PA into CDP-diacylglycerol. Fifth, CDP-diacylglycerol--glycerol-3-phosphate 3-phosphatidyltransferase synthesizes phosphatidylglycerophosphate (PGP). Sixth, phosphatidylglycerophosphatase and protein-tyrosine phosphatase dephosphorylates PGP to form phosphatidylglycerol (PG). Last, cardiolipin synthase catalyzes the synthesis of cardiolipin by transferring a phosphatidyl group from a second CDP-diacylglycerol to PG. It requires a divalent metal cation cofactor.

Reactions among these elements:
1. Dihydroxyacetone phosphate + NADH => Glycerol 3-phosphate + NAD; enzyme: Glycerol-3-phosphate dehydrogenase [NAD(+)], cytoplasmic (Gpd1)
2. Isotetradecanoyl-CoA + Glycerol 3-phosphate => Coenzyme A + LysoPA(i-14:0/0:0); enzyme: Glycerol-3-phosphate acyltransferase
3. LysoPA(i-14:0/0:0) + Anteisoheptadecanoyl-CoA => PA(i-14:0/a-17:0) + Coenzyme A; enzyme: 1-Acyl-sn-glycerol-3-phosphate acyltransferase epsilon
4. Cytidine triphosphate + PA(i-14:0/a-17:0) => Pyrophosphate + CDP-DG(i-14:0/a-17:0); enzyme: Phosphatidate cytidylyltransferase 2
5. CDP-DG(i-14:0/a-17:0) + Glycerol 3-phosphate => PGP(i-14:0/a-17:0) + Cytidine monophosphate; enzyme: CDP-diacylglycerol--glycerol-3-phosphate 3-phosphatidyltransferase, mitochondrial

Proteins:
Glycerol-3-phosphate dehydrogenase [NAD(+)], cytoplasmic (Gpd1, P13707); Glycerol-3-phosphate dehydrogenase [NAD(+)], cytoplasmic (Gpd1, Q5DTS5); 1-Acyl-sn-glycerol-3-phosphate acyltransferase epsilon (Agpat5, Q9D1E8); 1-acyl-sn-glycerol-3-phosphate acyltransferase epsilon (Agpat5, Q8CGN6); Phosphatidate cytidylyltransferase 2 (Cds2, Q99L43); Phosphatidate cytidylyltransferase 2 (Cds2, Q6NSU1); CDP-diacylglycerol--glycerol-3-phosphate 3-phosphatidyltransferase, mitochondrial (Pgs1, Q8BHF7); CDP-diacylglycerol--glycerol-3-phosphate 3-phosphatidyltransferase, mitochondrial (Pgs1, Q8R4R7); Phosphatidylglycerophosphatase and protein-tyrosine phosphatase 1 (Ptpmt1, Q66GT5); Phosphatidylglycerophosphatase and protein-tyrosine phosphatase 1 (Ptpmt1, Q9D622); Glycerol-3-phosphate acyltransferase; Cardiolipin synthase

Genes in the diagram:
Gpam, Crls1

Metabolites:
Anteisoheptadecanoyl-CoA; CDP-DG(a-15:0/a-17:0); CDP-DG(i-14:0/a-17:0); Coenzyme A; Cytidine monophosphate; Cytidine triphosphate; Dihydroxyacetone phosphate; Glycerol 3-phosphate; Hydrogen Ion; Isotetradecanoyl-CoA; LysoPA(i-14:0/0:0); NAD; NADH; PA(i-14:0/a-17:0); PG(16:0/16:0); PGP(i-14:0/a-17:0); Phosphate; Pyrophosphate; Water

References:
PMID 3027100, PMID 3755721, PMID 3015943, PMID 1721057, PMID 16682971, PMID 16141072